A KEGG organism pathway
Organism: Shewanella baltica OS155 (Prokaryotes > Bacteria > other Gammaproteobacteria > Shewanella)
Genes are placed on KEGG's reference pathway by orthology. The organism may not use every step.

## Reaction sequence 1
Step 1: Tetrahydrofolate <=> 5,10-Methylenetetrahydrofolate. 5,10-Methylenetetrahydrofolate + Glycine + H2O <=> Tetrahydrofolate + L-Serine (R00945, EC 2.1.2.1). Catalysed by glycine hydroxymethyltransferase: Sbal_3162.
Step 2: 5,10-Methylenetetrahydrofolate <=> 5,10-Methenyltetrahydrofolate. 5,10-Methylenetetrahydrofolate + NADP+ <=> 5,10-Methenyltetrahydrofolate + NADPH (R01220, EC 1.5.1.5). Catalysed by methylenetetrahydrofolate dehydrogenase (NADP+) / methenyltetrahydrofolate cyclohydrolase: Sbal_1602.
Step 3: 5,10-Methenyltetrahydrofolate <=> 10-Formyltetrahydrofolate. 5,10-Methenyltetrahydrofolate + H2O <=> 10-Formyltetrahydrofolate + H+ (R01655, EC 3.5.4.9). Catalysed by methylenetetrahydrofolate dehydrogenase (NADP+) / methenyltetrahydrofolate cyclohydrolase: Sbal_1602.
Step 4: 10-Formyltetrahydrofolate <=> Tetrahydrofolate. Tetrahydrofolate + Formate + ATP <=> ADP + Orthophosphate + 10-Formyltetrahydrofolate (R00943, EC 6.3.4.3). Catalysed by formate--tetrahydrofolate ligase: Sbal_0520.

## Reaction sequence 2
Step 1: Choline => Betaine aldehyde. Choline + Acceptor <=> Betaine aldehyde + Reduced acceptor (R01025, EC 1.1.99.1). Catalysed by choline dehydrogenase: Sbal_1325.
Step 2: Betaine aldehyde => Betaine. Betaine aldehyde + NAD+ + H2O <=> Betaine + NADH + 2 H+ (R02565, EC 1.2.1.8). Catalysed by betaine-aldehyde dehydrogenase: Sbal_1324. Alternatively: Betaine aldehyde + NADP+ + H2O <=> Betaine + NADPH + 2 H+ (R02566, EC 1.2.1.8). Catalysed by betaine-aldehyde dehydrogenase: Sbal_1324.

## Further reactions
- L-Methionine => S-Adenosyl-L-methionine. Orthophosphate + Diphosphate + S-Adenosyl-L-methionine <=> ATP + L-Methionine + H2O (R00177, EC 2.5.1.6). Catalysed by S-adenosylmethionine synthetase: Sbal_0826, Sbal_3878.
- 5-Methyltetrahydrofolate <=> Tetrahydrofolate. 5-Methyltetrahydrofolate + L-Homocysteine <=> Tetrahydrofolate + L-Methionine (R00946, EC 2.1.1.13). Catalysed by 5-methyltetrahydrofolate--homocysteine methyltransferase: Sbal_3368.
- Tetrahydrofolate <=> 5,10-Methylenetetrahydrofolate. [Protein]-S8-aminomethyldihydrolipoyllysine + Tetrahydrofolate <=> Dihydrolipoylprotein + 5,10-Methylenetetrahydrofolate + Ammonia (R04125, EC 2.1.2.10). Catalysed by glycine cleavage system T protein (aminomethyltransferase): Sbal_0617.
- 5,10-Methylenetetrahydrofolate <=> Dihydrofolate. dUMP + 5,10-Methylenetetrahydrofolate <=> Dihydrofolate + dTMP (R02101, EC 2.1.1.45). Catalysed by thymidylate synthase: Sbal_1188.
- Dihydrofolate <=> Tetrahydrofolate. Tetrahydrofolate + NAD+ <=> Dihydrofolate + NADH + H+ (R00936, EC 1.5.1.3). Catalysed by dihydrofolate reductase: Sbal_0972; dihydromonapterin reductase / dihydrofolate reductase: Sbal_0611.
- Dihydrofolate <=> Tetrahydrofolate. Tetrahydrofolate + NADP+ <=> Dihydrofolate + NADPH + H+ (R00939, EC 1.5.1.3). Catalysed by dihydrofolate reductase: Sbal_0972; dihydromonapterin reductase / dihydrofolate reductase: Sbal_0611.
- 5,10-Methylenetetrahydrofolate => 5-Methyltetrahydrofolate. 5-Methyltetrahydrofolate + NAD+ <=> 5,10-Methylenetetrahydrofolate + NADH + H+ (R07168, EC 1.5.1.54). Catalysed by methylenetetrahydrofolate reductase (NADH): Sbal_3774.
- 5,10-Methenyltetrahydrofolate => Folinic acid. Folinic acid <=> 5,10-Methenyltetrahydrofolate + H2O (R02300, EC 2.1.2.10). Catalysed by glycine cleavage system T protein (aminomethyltransferase): Sbal_0617.
- Folinic acid => 5,10-Methenyltetrahydrofolate. ATP + Folinic acid + H+ <=> ADP + Orthophosphate + 5,10-Methenyltetrahydrofolate (R02301, EC 6.3.3.2). Catalysed by 5-formyltetrahydrofolate cyclo-ligase: Sbal_0612.
- 5,10-Methenyltetrahydrofolate => Tetrahydrofolate. 5'-Phosphoribosylglycinamide + 5,10-Methenyltetrahydrofolate + H2O <=> 5'-Phosphoribosyl-N-formylglycinamide + Tetrahydrofolate (R04326, EC 2.1.2.2). Catalysed by phosphoribosylglycinamide formyltransferase 1: Sbal_1734.
- 10-Formyltetrahydrofolate => Tetrahydrofolate. 10-Formyltetrahydrofolate + H2O <=> Formate + Tetrahydrofolate (R00944, EC 3.5.1.10). Catalysed by formyltetrahydrofolate deformylase: Sbal_1445.
- 10-Formyltetrahydrofolate <=> Tetrahydrofolate. 10-Formyltetrahydrofolate + 5'-Phosphoribosylglycinamide <=> Tetrahydrofolate + 5'-Phosphoribosyl-N-formylglycinamide (R04325, EC 2.1.2.2). Catalysed by phosphoribosylglycinamide formyltransferase 1: Sbal_1734.
- 10-Formyltetrahydrofolate <=> Tetrahydrofolate. 10-Formyltetrahydrofolate + 1-(5'-Phosphoribosyl)-5-amino-4-imidazolecarboxamide <=> Tetrahydrofolate + 1-(5'-Phosphoribosyl)-5-formamido-4-imidazolecarboxamide (R04560, EC 2.1.2.3). Catalysed by phosphoribosylaminoimidazolecarboxamide formyltransferase / IMP cyclohydrolase: Sbal_0420.
- Folate => Tetrahydrofolate. Tetrahydrofolate + 2 NAD+ <=> Folate + 2 NADH + 2 H+ (R00937, EC 1.5.1.3). Catalysed by dihydrofolate reductase: Sbal_0972.
- Folate => Tetrahydrofolate. Tetrahydrofolate + 2 NADP+ <=> Folate + 2 NADPH + 2 H+ (R00940, EC 1.5.1.3). Catalysed by dihydrofolate reductase: Sbal_0972.
- Folate <=> Dihydrofolate. Dihydrofolate + NAD+ <=> Folate + NADH + H+ (R02235, EC 1.5.1.3). Catalysed by dihydrofolate reductase: Sbal_0972.
- Folate <=> Dihydrofolate. Dihydrofolate + NADP+ <=> Folate + NADPH + H+ (R02236, EC 1.5.1.3). Catalysed by dihydrofolate reductase: Sbal_0972.

## Other genes on the map
- Sbal_0619: glycine dehydrogenase [K00281; EC 1.4.4.2]
- Sbal_3911: dihydrolipoamide dehydrogenase [K00382; EC 1.8.1.4]
- Sbal_0618: glycine cleavage system H protein [K02437]

The pathway described above: One carbon pool by folate - Shewanella baltica OS155
KEGG pathway sbl00670
Class: Metabolism > Metabolism of cofactors and vitamins

## Modules complete in this genome
- Tetrahydrofolate biosynthesis, GTP => THF (M00126)
- C1-unit interconversion, prokaryotes (M00140)
- Betaine biosynthesis, choline => betaine (M00555)
- Glycine cleavage system (M00621)
